# Cardiolipin Biosynthesis CL(14:0/15:0/i-15:0/24:0) (SMP0199551, PW201244)

Organism: Homo sapiens
Category: Metabolite Pathway / Metabolic

## Description
Cardiolipin (CL) is an important component of the inner mitochondrial membrane where it constitutes about 20% of the total lipid composition. It is essential for the optimal function of numerous enzymes that are involved in mitochondrial energy metabolism (Wikipedia). Cardiolipin biosynthesis occurs mainly in the mitochondria, but there also exists an alternative synthesis route for CDP-diacylglycerol that takes place in the endoplasmic reticulum. This second route may supplement this pathway. All membrane-localized enzymes are coloured dark green in the image. First, dihydroxyacetone phosphate (or glycerone phosphate) from glycolysis is used by the cytosolic enzyme glycerol-3-phosphate dehydrogenase [NAD(+)] to synthesize sn-glycerol 3-phosphate. Second, the mitochondrial outer membrane enzyme glycerol-3-phosphate acyltransferase esterifies an acyl-group to the sn-1 position of sn-glycerol 3-phosphate to form 1-acyl-sn-glycerol 3-phosphate (lysophosphatidic acid or LPA). Third, the enzyme 1-acyl-sn-glycerol-3-phosphate acyltransferase converts LPA into phosphatidic acid (PA or 1,2-diacyl-sn-glycerol 3-phosphate) by esterifying an acyl-group to the sn-2 position of the glycerol backbone. PA is then transferred to the inner mitochondrial membrane to continue cardiolipin synthesis. Fourth, magnesium-dependent phosphatidate cytidylyltransferase catalyzes the conversion of PA into CDP-diacylglycerol. Fifth, CDP-diacylglycerol--glycerol-3-phosphate 3-phosphatidyltransferase synthesizes phosphatidylglycerophosphate (PGP). Sixth, phosphatidylglycerophosphatase and protein-tyrosine phosphatase dephosphorylates PGP to form phosphatidylglycerol (PG). Last, cardiolipin synthase catalyzes the synthesis of cardiolipin by transferring a phosphatidyl group from a second CDP-diacylglycerol to PG. It requires a divalent metal cation cofactor.

## Reactions among these elements
1. Dihydroxyacetone phosphate + NADH => Glycerol 3-phosphate + NAD; enzyme: Glycerol-3-phosphate dehydrogenase [NAD(+)], cytoplasmic (GPD1)
2. CDP-DG(14:0/15:0) + Glycerol 3-phosphate => PGP(14:0/15:0) + Cytidine monophosphate; enzyme: CDP-diacylglycerol--glycerol-3-phosphate 3-phosphatidyltransferase, mitochondrial
3. Tetradecanoyl-CoA  + Glycerol 3-phosphate => Coenzyme A + LysoPA(14:0/0:0); enzyme: Glycerol-3-phosphate acyltransferase (GPAM), glycerol-3-phosphate acyltransferase
4. LysoPA(14:0/0:0) + Pentadecanoyl-CoA => Coenzyme A + PA(14:0/15:0); enzyme: 1-Acyl-sn-glycerol-3-phosphate acyltransferase epsilon

## Proteins
Glycerol-3-phosphate dehydrogenase [NAD(+)], cytoplasmic (GPD1, P21695); 1-Acyl-sn-glycerol-3-phosphate acyltransferase epsilon (AGPAT5, Q9NUQ2); Phosphatidate cytidylyltransferase 2 (CDS2, O95674); CDP-diacylglycerol--glycerol-3-phosphate 3-phosphatidyltransferase, mitochondrial (PGS1, Q32NB8); Phosphatidylglycerophosphatase and protein-tyrosine phosphatase 1 (PTPMT1, Q8WUK0); Cardiolipin synthase (CRLS1, Q9UJA2); Glycerol-3-phosphate acyltransferase

## Genes in the diagram
GPAM

## Metabolites
CDP-DG(14:0/15:0); Coenzyme A; Cytidine monophosphate; Cytidine triphosphate; Dihydroxyacetone phosphate; Glycerol 3-phosphate; Hydrogen Ion; LysoPA(14:0/0:0); NAD; NADH; PA(14:0/15:0); Pentadecanoyl-CoA; PG(16:0/16:0); PGP(14:0/15:0); Phosphate; Pyrophosphate; Tetradecanoyl-CoA ; Water

## References
PMID 16678169, PMID 21173190, PMID 22409430, PMID 16460752, PMID 24549054, PMID 7772607, PMID 14702039, PMID 17974005